SRR9219977.asm1 (Gibbons-Lab/2021_microbiome_course_data): Transport, solvent extrusion
Organism: an organism or community that the file does not name
3 reactions and 2 genes.
The model file names no subsystems; reactions are grouped by the subsystem or pathway that their identifiers have in BiGG, VMH, KEGG or MetaCyc, so a group may be only a fragment of its pathway.

1. Chloramphenicol extrusion via ABC system (CMtexabc)
   ATP [cytosol] + Chloramphenicol [cytosol] + H2O [cytosol] → ADP [cytosol] + Chloramphenicol [extracellular space] + H+ [cytosol] + Phosphate [cytosol]
   Genes: k141_114_496

2. Formaldehyde extrusion  pp (FALDtpp2)
   Formaldehyde [cytosol] + H+ [periplasm] → Formaldehyde [periplasm] + H+ [cytosol]
   Genes: k141_253_152

3. Phenylethanol extrusiont via ABC system (PEALtabc)
   ATP [cytosol] + H2O [cytosol] + Phenylethyl alcohol [cytosol] → ADP [cytosol] + H+ [cytosol] + Phenylethyl alcohol [extracellular space] + Phosphate [cytosol]
   Genes: k141_114_496